One subsystem of AGORA2 Streptococcus thermophilus LMD 9, a genome-scale metabolic model of Streptococcus thermophilus LMD 9, version 2.01: 7 reactions and 6 genes.

1. N-acetylglutamate synthase, EC 2.3.1.1
   Acetyl-CoA + L-glutamate -> N-acetyl-L-glutamate(2-) + CoA + H+  (cytosol)
   Genes: 322159.8.472_19_1.peg or 322159.8.472_19_1.peg
   MetaNetX MNXR30582

2. Acetylornithine deacetylase, reversible, EC 3.5.1.14, 3.5.1.16
   N(2)-acetyl-L-ornithine + H2O <-> Acetate + Ornithine  (cytosol)
   Genes: 322159.8.474_8.peg
   MetaNetX MNXR30607

3. ornithine carbamoyltransferase, EC 2.1.3.3
   Carbamoyl phosphate + Ornithine <-> L-citrulline + H+ + phosphate  (cytosol)
   Genes: 322159.8.629_21.peg
   MetaNetX MNXR51003

4. Ornithine Decarboxylase, EC 4.1.1.17
   H+ + Ornithine -> CO2 + Putrescine  (cytosol)
   Genes: STER_RS01450 or WP_011680715.1
   Rhea 22967; KEGG R00670; MetaNetX MNXR102209

5. Spermidine Synthase, EC 2.5.1.16
   S-Adenosylmethioninamine + Putrescine -> 5-Methylthioadenosine + H+ + Spermidine  (cytosol)
   KEGG R01920; MetaNetX MNXR95860

6. N-acetyl-g-glutamyl-phosphate reductase, EC 1.2.1.38
   2-acetamido-5-oxopentanoate + NADP+ + phosphate <-> N-acetyl-L-gamma-glutamyl phosphate(3-) + H+ + NADPH  (cytosol)
   Genes: 322159.8.473_5.peg
   MetaNetX MNXR571

7. L-Glutamate 5-Semialdehyde Dehydratase (Spontaneous)
   L-Glutamate 5-semialdehyde -> 1-Pyrroline-5-carboxylate + H2O + H+  (cytosol)
   Rhea 28237; KEGG R03314; MetaNetX MNXR99897

Subsystem: Urea cycle